Path2Models BMID000000140815: Fatty acid elongation
Organism: Haemophilus influenzae (strain 86-028NP)
2 reactions and 7 genes.
The model assigns no subsystems; reactions are grouped by the KEGG pathway of their KEGG reaction, so a group may be only a fragment of its pathway. Arrows are two-way because the pipeline did not curate directions.

- CoA + 3-oxohexanoyl-CoA <=> acetyl-CoA(4-) + butanoyl-CoA in the intracellular. butanoyl-CoA:acetyl-CoA C-butanoyltransferase (EC 2.3.1.155, 2.3.1.16, 2.3.1.9), encoded by NTHI0932. KEGG R01177.
- H2O + palmitoyl-CoA <=> H(+) + palmitate + CoA in the intracellular. Palmitoyl-CoA hydrolase (EC 3.1.2.2, 3.1.2.22), encoded by NTHI0992 or NTHI0089 or NTHI0002 or NTHI0510 or MetaCyc_GJ89_370_MONOMER or MetaCyc_GJ89_949_MONOMER. KEGG R01274.

Genes: NTHI0932, NTHI0992, NTHI0089, NTHI0002, NTHI0510, MetaCyc_GJ89_370_MONOMER, MetaCyc_GJ89_949_MONOMER